SRR9222076.asm1 (Gibbons-Lab/2021_microbiome_course_data): Alternate Carbon Metabolism
Organism: an organism or community that the file does not name
123 reactions and 126 genes.
The model file names no subsystems; reactions are grouped by the subsystem or pathway that their identifiers have in BiGG, VMH, KEGG or MetaCyc, so a group may be only a fragment of its pathway.

1. 1,3-propanediol dehydrogenase (13PPDH2)
   3-Hydroxypropanal + H+ + Nicotinamide adenine dinucleotide phosphate - reduced ⇌ 1,3-Propanediol + Nicotinamide adenine dinucleotide phosphate  (cytosol)
   Genes: k141_146_11

2. 2-Inosose dehydratase (2INSD), EC 4.2.1.44
   2-Inosose → D-2,3-Diketo 4-deoxy-epi-inositol + H2O  (cytosol)
   Genes: k141_159_50

3. Alpha-amylase (AAMYL)
   1,4-alpha-D-glucan → Maltohexaose  (cytosol)
   Genes: k141_160_2

4. Maltodextrin glucosidase (maltohexaose) (MLTG4), EC 3.2.1.20
   H2O + Maltohexaose → D-Glucose + Maltopentaose  (cytosol)
   Genes: k141_183_41

5. Maltodextrin glucosidase (maltopentaose) (MLTG3), EC 3.2.1.20, 3.2.1.74
   H2O + Maltopentaose → D-Glucose + Maltotetraose  (cytosol)
   Genes: k141_183_41

6. Maltodextrin glucosidase (maltotetraose) (MLTG2)
   H2O + Maltotetraose → D-Glucose + Maltotriose  (cytosol)
   Genes: k141_183_41

7. Maltodextrin glucosidase (maltotriose) (MLTG1), EC 3.2.1.20
   H2O + Maltotriose → D-Glucose + Maltose  (cytosol)
   Genes: k141_183_41

8. Maltose trehalose isomerase (MTI), EC 5.4.99.16
   Trehalose ⇌ Maltose  (cytosol)
   Genes: k141_106_46 or k141_183_41

9. Maltodextrin phosphorylase (maltopentaose) (MLTP1), EC 2.4.1.1
   Maltopentaose + Phosphate ⇌ D-Glucose 1-phosphate + Maltotetraose  (cytosol)
   Genes: k141_81_219

10. Maltodextrin phosphorylase (maltohexaose) (MLTP2), EC 2.4.1.1
   Maltohexaose + Phosphate ⇌ D-Glucose 1-phosphate + Maltopentaose  (cytosol)
   Genes: k141_81_219

11. Maltodextrin phosphorylase (maltoheptaose) (MLTP3), EC 2.4.1.1
   Maltoheptaose + Phosphate ⇌ D-Glucose 1-phosphate + Maltohexaose  (cytosol)
   Genes: k141_81_219

12. Phosphoglucomutase (PGMT), EC 5.4.2.2, 5.4.2.5, 5.4.2.8
   D-Glucose 1-phosphate ⇌ D-Glucose 6-phosphate  (cytosol)
   Genes: k141_106_56 or k141_135_46 or k141_173_14 or k141_183_4 or k141_73_33 or k141_73_39 or k141_81_199 or k141_81_232 or k141_94_25

13. UDPglucose--hexose-1-phosphate uridylyltransferase (UGLT), EC 2.7.7.12
   Alpha-D-Galactose 1-phosphate + UDPglucose ⇌ D-Glucose 1-phosphate + UDPgalactose  (cytosol)

14. UDPglucose 4-epimerase (UDPG4E), EC 5.1.3.2
   UDPglucose ⇌ UDPgalactose  (cytosol)
   Genes: k141_141_2 or k141_141_40 or k141_92_23 or k141_93_7

15. Arbutin 6-phosphate glucohydrolase (AB6PGH), EC 3.2.1.86
   Arbutin 6-phosphate + H2O → D-Glucose 6-phosphate + Hydroquinone  (cytosol)
   Genes: k141_100_139 or k141_147_49 or k141_81_45 or (k141_147_49 and k141_159_54)

16. N-acetylmuramate 6-phosphate hydrolase (ACM6PH), EC 4.2.1.126
   N-acetylmuramate 6-phosphate + H2O → N-Acetyl-D-glucosamine 6-phosphate + D-Lactate  (cytosol)
   Genes: k141_173_53

17. N-acetylglucosamine-6-phosphate deacetylase (AGDC), EC 3.5.1.25
   N-Acetyl-D-glucosamine 6-phosphate + H2O → Acetate + D-Glucosamine 6-phosphate  (cytosol)
   Genes: k141_103_32 or k141_103_33 or k141_183_8 or k141_81_212 or k141_92_54

18. Glucosamine-6-phosphate deaminase (G6PDA), EC 3.5.99.6
   D-Glucosamine 6-phosphate + H2O → D-Fructose 6-phosphate + Ammonium  (cytosol)
   Genes: k141_103_36

19. Allulose 6-phosphate epimerase (ALLULPE), EC 5.1.3.-
   Allulose 6-phosphate ⇌ D-Fructose 6-phosphate  (cytosol)
   Genes: k141_96_22

20. D-fructose 6-phosphate phosphatase (F6PP)
   D-Fructose 6-phosphate + H2O → D-Fructose + Phosphate  (cytosol)
   Genes: k141_123_20 or k141_183_4 or k141_47_208 or k141_73_33 or k141_81_80

21. Hexokinase (D-fructose:ATP) (HEX7), EC 2.7.1.1, 2.7.1.4
   ATP + D-Fructose → ADP + D-Fructose 6-phosphate + H+  (cytosol)
   Genes: k141_103_75 or k141_159_8 or k141_25_5

22. Mannitol-1-phosphate 5-dehydrogenase (M1PD), EC 1.1.1.17
   D-Mannitol 1-phosphate + Nicotinamide adenine dinucleotide ⇌ D-Fructose 6-phosphate + H+ + Nicotinamide adenine dinucleotide - reduced  (cytosol)

23. Mannose-6-phosphate isomerase (MAN6PI), EC 5.3.1.8
   D-Mannose 6-phosphate ⇌ D-Fructose 6-phosphate  (cytosol)
   Genes: k141_106_53

24. Sorbitol-6-phosphate dehydrogenase (SBTPD), EC 1.1.1.140
   Nicotinamide adenine dinucleotide + D-Sorbitol 6-phosphate ⇌ D-Fructose 6-phosphate + H+ + Nicotinamide adenine dinucleotide - reduced  (cytosol)
   Genes: k141_117_79

25. N-acetylmannosamine 6-phosphate epimerase (AMANAPEr), EC 5.1.3.9
   N-Acetyl-D-mannosamine 6-phosphate ⇌ N-Acetyl-D-glucosamine 6-phosphate  (cytosol)
   Genes: k141_116_7 or k141_94_38

26. Alcohol dehydrogenase (methanol) (ALCD1), EC 1.1.1.244
   Methanol + Nicotinamide adenine dinucleotide ⇌ Formaldehyde + H+ + Nicotinamide adenine dinucleotide - reduced  (cytosol)
   Genes: k141_103_165

27. Alcohol dehydrogenase (butanol) (ALCD4), EC 1.1.1.-
   Butanol + Nicotinamide adenine dinucleotide ⇌ Butanal + H+ + Nicotinamide adenine dinucleotide - reduced  (cytosol)
   Genes: k141_103_165 or k141_81_19

28. Aldehyde dehydrogenase (butanal, NAD) (ALDD4)
   Butanal + H2O + Nicotinamide adenine dinucleotide → Butyrate (n-C4:0) + 2 H+ + Nicotinamide adenine dinucleotide - reduced  (cytosol)
   Genes: k141_160_15

29. Acetyl-CoA:butyrate-CoA transferase (BUTCT), EC 2.8.3.8
   Acetyl-CoA + Butyrate (n-C4:0) → Acetate + Butanoyl-CoA  (cytosol)

30. Aldehyde dehydrogenase (phenylacetaldehyde, NAD) (ALDD19xr), EC 1.2.1.39, 1.2.1.5
   H2O + Nicotinamide adenine dinucleotide + Phenylacetaldehyde ⇌ 2 H+ + Nicotinamide adenine dinucleotide - reduced + Phenylacetic acid  (cytosol)
   Genes: k141_159_48 or k141_160_15

31. Aldehyde dehydrogenase (propanal, NADP) (ALDD3y)
   H2O + Nicotinamide adenine dinucleotide phosphate + Propanal → 2 H+ + Nicotinamide adenine dinucleotide phosphate - reduced + Propionate (n-C3:0)  (cytosol)
   Genes: k141_146_11

32. Propionate kinase (PPAKr), EC 2.7.2.15
   ADP + Propanoyl phosphate ⇌ ATP + Propionate (n-C3:0)  (cytosol)
   Genes: k141_182_44

33. Allose kinase (ALLK), EC 2.7.1.55
   D-Allose + ATP → ADP + D-Allose 6-phosphate + H+  (cytosol)

34. Allose 6-phosphate isomerase (ALLPI), EC 5.3.1.6
   D-Allose 6-phosphate ⇌ Allulose 6-phosphate  (cytosol)
   Genes: k141_94_79

35. Allantoate amidohydrolase (ALLTAMH), EC 3.5.3.9
   Allantoate + 2 H2O + 2 H+ → CO2 + 2 Ammonium + (-)-Ureidoglycolate  (cytosol)
   Genes: k141_30_30

36. Altronate hydrolase (ALTRH), EC 4.2.1.7
   D-Altronate → 2-Dehydro-3-deoxy-D-gluconate + H2O  (cytosol)
   Genes: k141_103_157

37. 2-dehydro-3-deoxygluconokinase (DDGLK), EC 2.7.1.178, 2.7.1.45
   2-Dehydro-3-deoxy-D-gluconate + ATP → 2-Dehydro-3-deoxy-D-gluconate 6-phosphate + ADP + H+  (cytosol)
   Genes: k141_183_89 or k141_25_5

38. N-acetyl-D-mannosamine kinase (AMANK), EC 2.7.1.60
   N-Acetyl-D-mannosamine + ATP → N-Acetyl-D-mannosamine 6-phosphate + ADP + H+  (cytosol)
   Genes: k141_103_75

39. L-fucose isomerase (ARABDI), EC 5.3.1.3
   D Arabinose ⇌ D-Ribulose  (cytosol)
   Genes: k141_188_6

40. L-ascorbate 6-phosphate lactonase (ASCBPL), EC 3.1.1.-
   L-ascorbate-6-phosphate + H2O → 3-keto-L-gulonate-6-phosphate + H+  (cytosol)
   Genes: k141_47_199

41. 3-keto-L-gulonate 6-phosphate decarboxylase (KG6PDC), EC 4.1.1.85
   3-keto-L-gulonate-6-phosphate + H+ → CO2 + L-Xylulose 5-phosphate  (cytosol)
   Genes: k141_47_197

42. L-xylulose 5-phosphate 3-epimerase (X5PL3E), EC 5.-.-.-, 5.1.3.22
   L-Xylulose 5-phosphate → L-Ribulose 5-phosphate  (cytosol)
   Genes: k141_47_207

43. L-ribulose-phosphate 4-epimerase (RBP4E), EC 5.1.3.4
   L-Ribulose 5-phosphate ⇌ D-Xylulose 5-phosphate  (cytosol)
   Genes: k141_154_54 or k141_47_206 or k141_96_22

44. 6-phospho-beta-glucosidase (BGLA1)
   6-Phospho-beta-D-glucosyl-(1,4)-D-glucose + H2O → D-Glucose 6-phosphate + D-Glucose  (cytosol)
   Genes: k141_100_139 or k141_147_49 or k141_147_79 or k141_81_45

45. 3,5-cyclic-nucleotide phosphodiesterase (CDGUNPD)
   Cyclic diguanosine monophosphate + H2O → 5-Phosphoguanylyl(3->5)guanosine + H+  (cytosol)
   Genes: k141_146_23 or k141_153_17 or k141_47_219 or k141_49_61 or k141_81_101 or k141_81_20 or k141_81_85 or k141_89_86 or k141_92_57

46. Cytidine hydrolase (CYTDH), EC 3.2.2.3, 3.2.2.8
   Cytidine + H2O → Cytosine + D-Ribose  (cytosol)
   Genes: k141_123_36

47. Ribokinase (RBK), EC 2.7.1.15
   ATP + D-Ribose → ADP + H+ + Alpha-D-Ribose 5-phosphate  (cytosol)
   Genes: k141_136_23 or k141_159_53 or k141_159_8 or k141_25_5

48. Phosphopentomutase (PPM), EC 5.4.2.2, 5.4.2.7
   Alpha-D-Ribose 1-phosphate ⇌ Alpha-D-Ribose 5-phosphate  (cytosol)
   Genes: k141_103_134 or k141_135_46 or k141_154_7 or k141_81_232

49. Ribose 5-phosphate phosphatase (R5PP)
   H2O + Alpha-D-Ribose 5-phosphate → Phosphate + D-Ribose  (cytosol)
   Genes: k141_183_4 or k141_47_208 or k141_60_54 or k141_73_33 or k141_81_80

50. 2-Deoxy-5-Keto-D-gluconate kinase (D5KGK), EC 2.7.1.92
   ATP + 2-Deoxy-5-keto-D-gluconic acid → ADP + 2-Deoxy-5-keto-D-gluconic acid 6-phosphate + H+  (cytosol)

51. 2-Deoxy-5-keto-D-gluconate 6-phosphate aldolase (D5KGPA), EC 4.1.2.29
   2-Deoxy-5-keto-D-gluconic acid 6-phosphate → Dihydroxyacetone phosphate + Malonate semialdehyde  (cytosol)

52. Alkaline phosphatase (ALKP), EC 3.1.3.1, 3.1.3.2
   Dihydroxyacetone phosphate + H2O → Dihydroxyacetone + Phosphate  (cytosol)
   Genes: k141_73_33

53. Dihydroxyacetone phosphotransferase (DHAPT), EC 2.7.1.121
   Dihydroxyacetone + Phosphoenolpyruvate → Dihydroxyacetone phosphate + Pyruvate  (cytosol)
   Genes: k141_103_100 or (k141_103_100 and k141_81_233)

54. L-fuculose 1-phosphate aldolase (FCLPA), EC 4.1.2.17
   L-Fuculose 1-phosphate ⇌ Dihydroxyacetone phosphate + L-Lactaldehyde  (cytosol)
   Genes: k141_154_54 or k141_47_201

55. Glycerol-3-phosphate dehydrogenase (NADP) (G3PD2), EC 1.1.1.94
   Glycerol 3-phosphate + Nicotinamide adenine dinucleotide phosphate ⇌ Dihydroxyacetone phosphate + H+ + Nicotinamide adenine dinucleotide phosphate - reduced  (cytosol)
   Genes: k141_25_25

56. Rhamnulose-1-phosphate aldolase (RMPA), EC 4.1.2.19
   L-Rhamnulose 1-phosphate ⇌ Dihydroxyacetone phosphate + L-Lactaldehyde  (cytosol)
   Genes: k141_188_7 or k141_81_124

57. Tagatose-bisphosphate aldolase (TGBPA), EC 4.1.2.40
   D-Tagatose 1,6-biphosphate ⇌ Dihydroxyacetone phosphate + Glyceraldehyde 3-phosphate  (cytosol)
   Genes: k141_103_173 or k141_132_7 or k141_47_136

58. Glyceraldehyde-3-phosphate phosphatase (GAPP)
   Glyceraldehyde 3-phosphate + H2O → D-Glyceraldehyde + Phosphate  (cytosol)
   Genes: k141_60_22

59. Alcohol dehydrogenase (glycerol) (ALCD19), EC 1.1.1.21, 1.1.1.72
   D-Glyceraldehyde + H+ + Nicotinamide adenine dinucleotide - reduced ⇌ Glycerol + Nicotinamide adenine dinucleotide  (cytosol)
   Genes: k141_103_165 or k141_39_33 or k141_81_19 or (k141_103_165 and k141_132_11)

60. Glycerol dehydrogenase (GLYCDx), EC 1.1.1.6
   Glycerol + Nicotinamide adenine dinucleotide → Dihydroxyacetone + H+ + Nicotinamide adenine dinucleotide - reduced  (cytosol)
   Genes: k141_103_176

61. Glycerol kinase (GLYK), EC 2.7.1.30
   ATP + Glycerol → ADP + Glycerol 3-phosphate + H+  (cytosol)
   Genes: k141_60_20

62. Glycerol-3-phosphatase (G3PT), EC 3.1.3.2, 3.1.3.21
   Glycerol 3-phosphate + H2O → Glycerol + Phosphate  (cytosol)
   Genes: k141_183_4 or k141_47_208 or k141_60_54 or k141_81_80

63. Lactaldehyde dehydrogenase (LCADi), EC 1.2.1.22
   H2O + L-Lactaldehyde + Nicotinamide adenine dinucleotide → 2 H+ + L-Lactate + Nicotinamide adenine dinucleotide - reduced  (cytosol)
   Genes: k141_159_48 or k141_160_15

64. Lacaldehyde reductase (S-propane-1,2-diol forming) (LCARS), EC 1.1.1.77
   H+ + L-Lactaldehyde + Nicotinamide adenine dinucleotide - reduced ⇌ (S)-Propane-1,2-diol + Nicotinamide adenine dinucleotide  (cytosol)
   Genes: k141_103_165 or k141_160_15

65. Lacaldehyde reductase (S-propane-1,2-diol forming) (LCARSyi)
   H+ + L-Lactaldehyde + Nicotinamide adenine dinucleotide phosphate - reduced → (S)-Propane-1,2-diol + Nicotinamide adenine dinucleotide phosphate  (cytosol)
   Genes: k141_39_33

66. Methylisocitrate lyase (MCITL2), EC 4.1.3.30
   Methylisocitrate ⇌ Pyruvate + Succinate  (cytosol)

67. 2,3-diaminopropionate amonnia lyase (DAPAL), EC 4.3.1.15
   2,3-diaminopropionate + H2O + H+ → 2 Ammonium + Pyruvate  (cytosol)
   Genes: k141_121_60

68. Diacetylchitobiose-6-phosphate hydrolase (DC6PH)
   Diacetylchitobiose-6-phosphate + H2O → N-Acetyl-D-glucosamine 6-phosphate + N-Acetyl-D-glucosamine  (cytosol)
   Genes: k141_160_31 or k141_81_45

69. Deoxyribokinase (DRBK), EC 2.7.1.15
   ATP + Deoxyribose → 2-Deoxy-D-ribose 5-phosphate + ADP + H+  (cytosol)
   Genes: k141_159_8 or k141_25_5

70. Deoxyribose-phosphate aldolase (DRPA), EC 4.1.2.4
   2-Deoxy-D-ribose 5-phosphate → Acetaldehyde + Glyceraldehyde 3-phosphate  (cytosol)
   Genes: k141_93_29

71. Aldehyde dehydrogenase (acetaldehyde, NAD) (ALDD2x), EC 1.2.1.3, 1.2.1.5
   Acetaldehyde + H2O + Nicotinamide adenine dinucleotide → Acetate + 2 H+ + Nicotinamide adenine dinucleotide - reduced  (cytosol)
   Genes: k141_159_48 or k141_160_15

72. Aldehyde dehydrogenase (acetaldehyde, NADP) (ALDD2y), EC 1.2.1.-, 1.2.1.4, 1.2.1.5
   Acetaldehyde + H2O + Nicotinamide adenine dinucleotide phosphate → Acetate + 2 H+ + Nicotinamide adenine dinucleotide phosphate - reduced  (cytosol)
   Genes: k141_146_11 or k141_159_48 or k141_160_15 or k141_50_8

73. Phosphopentomutase 2 (deoxyribose) (PPM2), EC 5.4.2.7
   2-Deoxy-D-ribose 1-phosphate ⇌ 2-Deoxy-D-ribose 5-phosphate  (cytosol)
   Genes: k141_154_7

74. D-fructose 1-phosphate phosphatase (F1PP)
   D-Fructose 1-phosphate + H2O → D-Fructose + Phosphate  (cytosol)
   Genes: k141_183_4 or k141_73_33 or k141_81_80

75. L-fucose isomerase (FCI), EC 5.3.1.3
   L-Fucose ⇌ L-fuculose  (cytosol)
   Genes: k141_188_6

76. L-fuculokinase (FCLK), EC 2.7.1.51
   ATP + L-fuculose → ADP + L-Fuculose 1-phosphate + H+  (cytosol)

77. Beta-fructofuranosidase (FFSD), EC 3.2.1.26
   H2O + Sucrose 6-phosphate → D-Fructose + D-Glucose 6-phosphate  (cytosol)
   Genes: k141_159_7

78. Fructose-1-phosphate kinase (FRUK), EC 2.7.1.56
   ATP + D-Fructose 1-phosphate → ADP + D-Fructose 1,6-bisphosphate + H+  (cytosol)
   Genes: k141_106_19 or k141_147_14 or k141_183_7

79. Glycerol-2-phosphate phosphatase (G2PP), EC 3.1.3.19
   Glycerol 2-phosphate + H2O → Glycerol + Phosphate  (cytosol)
   Genes: k141_103_146

80. Galactarate dehydratase (GALCTD), EC 4.2.1.42
   D-Galactarate → 5-Dehydro-4-deoxy-D-glucarate + H2O  (cytosol)
   Genes: k141_103_157

81. 5-dehydro-4-deoxyglucarate aldolase (GLCRAL), EC 4.1.2.20
   5-Dehydro-4-deoxy-D-glucarate → 2-Hydroxy-3-oxopropanoate + Pyruvate  (cytosol)

82. Tartronate semialdehyde reductase (TRSARr), EC 1.1.1.60
   2-Hydroxy-3-oxopropanoate + H+ + Nicotinamide adenine dinucleotide - reduced ⇌ (R)-Glycerate + Nicotinamide adenine dinucleotide  (cytosol)
   Genes: k141_122_39

83. Aldose-1-epimerase (GALM2pp), EC 5.1.3.3
   Beta D-Galactose → D-Galactose  (periplasm)
   Genes: k141_60_39

84. Gamma-glutamyl-gamma-aminobutyric acid hydrolase (GGGABAH), EC 3.5.1.94
   Gamma-glutamyl-gamma aminobutyric acid + H2O → 4-Aminobutanoate + L-Glutamate  (cytosol)
   Genes: k141_60_56

85. Gamma glutamyl putrescine synthase (GGPTRCS), EC 6.3.1.11
   ATP + L-Glutamate + Putrescine → ADP + Gamma-glutamyl-putrescine + H+ + Phosphate  (cytosol)

86. Gamma glutamyl putrescine oxidase (GGPTRCO)
   Gamma-glutamyl-putrescine + H2O + O2 → Gamma-glutamyl-gamma-butyraldehyde + Hydrogen peroxide + Ammonium  (cytosol)
   Genes: k141_135_41 or k141_173_9

87. Galactitol-1-phosphate dehydrogenase (GLTPD), EC 1.1.1.251
   Galactitol 1-phosphate + Nicotinamide adenine dinucleotide ⇌ H+ + Nicotinamide adenine dinucleotide - reduced + D-Tagatose 6-phosphate  (cytosol)
   Genes: k141_135_27 or k141_39_33

88. Phosphofructokinase (PFK_2), EC 2.7.1.11, 2.7.1.144, 2.7.1.56
   ATP + D-Tagatose 6-phosphate → ADP + H+ + D-Tagatose 1,6-biphosphate  (cytosol)
   Genes: k141_106_19 or k141_49_66

89. Phosphogluconate phosphatase (GNP)
   6-Phospho-D-gluconate + H2O → D-Gluconate + Phosphate  (cytosol)
   Genes: k141_73_33

90. 5-keto-D-gluconate 5-reductase (5DKGR)
   D-Gluconate + Nicotinamide adenine dinucleotide ⇌ 5-Dehydro-D-gluconate + H+ + Nicotinamide adenine dinucleotide - reduced  (cytosol)
   Genes: k141_103_177 or k141_106_23

91. 5-dehydro-D-gluconate reductase (5DGLCNR), EC 1.1.1.69
   5-Dehydro-D-gluconate + H+ + Nicotinamide adenine dinucleotide phosphate - reduced → D-Gluconate + Nicotinamide adenine dinucleotide phosphate  (cytosol)
   Genes: k141_106_23

92. Glucuronate isomerase (D-galacturonate) (GUI2), EC 5.3.1.12
   D-Galacturonate ⇌ D-Tagaturonate  (cytosol)
   Genes: k141_60_2

93. Tagaturonate reductase (TAGURr), EC 1.1.1.58
   D-Altronate + Nicotinamide adenine dinucleotide ⇌ H+ + Nicotinamide adenine dinucleotide - reduced + D-Tagaturonate  (cytosol)
   Genes: k141_103_158

94. Hydroxypyruvate reductase (NADH) (HPYRRx), EC 1.1.1.26, 1.1.1.29, 1.1.1.81
   H+ + Hydroxypyruvate + Nicotinamide adenine dinucleotide - reduced → (R)-Glycerate + Nicotinamide adenine dinucleotide  (cytosol)
   Genes: k141_159_98 or k141_81_6

95. Myo-Inositol:oxygen oxidoreductase (INOSTO), EC 1.13.99.1
   Myo-Inositol + O2 ⇌ D-Glucuronate + H2O + H+  (cytosol)

96. Glucuronate isomerase (D-glucuronate) (GUI1), EC 5.3.1.12
   D-Glucuronate ⇌ D-Fructuronate  (cytosol)
   Genes: k141_60_2

97. B-galactosidase (LACZ), EC 3.2.1.108, 3.2.1.23
   H2O + Lactose → D-Galactose + D-Glucose  (cytosol)
   Genes: k141_128_59

98. Galactokinase (GALKr), EC 2.7.1.6
   ATP + D-Galactose ⇌ ADP + Alpha-D-Galactose 1-phosphate + H+  (cytosol)
   Genes: k141_173_24

99. B-galactosidase (LACZpp), EC 3.2.1.108, 3.2.1.23
   H2O + Lactose → D-Galactose + D-Glucose  (periplasm)
   Genes: k141_153_31

100. Lyxose isomerase (LYXI), EC 5.3.1.-
   L-Lyxose → L-Xylulose  (cytosol)
   Genes: k141_81_125

101. L-xylulokinase (XYLK2), EC 2.7.1.53
   ATP + L-Xylulose → ADP + H+ + L-Xylulose 5-phosphate  (cytosol)

102. 2-O-alpha-mannosyl-6-phosphate-D-glycerate hydrolase (MANPGH), EC 3.2.1.170
   H2O + 2(alpha-D-Mannosyl-6-phosphate)-D-glycerate → (R)-Glycerate + D-Mannose 6-phosphate  (cytosol)

103. Mannose 6-phosphate phosphatase (MN6PP)
   H2O + D-Mannose 6-phosphate → D-Mannose + Phosphate  (cytosol)
   Genes: k141_123_20 or k141_47_208 or k141_60_22 or k141_81_80

104. Phosphomannomutase (PMANM), EC 5.4.2.8
   D-Mannose 1-phosphate ⇌ D-Mannose 6-phosphate  (cytosol)
   Genes: k141_135_46 or k141_81_206 or k141_81_232

105. Maltodextrin glucosidase (maltoheptaose) (MLTG5), EC 3.2.1.20
   H2O + Maltoheptaose → D-Glucose + Maltohexaose  (cytosol)
   Genes: k141_183_41

106. 2-Oxobutanoate formate lyase (OBTFL), EC 2.3.1.54
   2-Oxobutanoate + Coenzyme A → Formate + Propanoyl-CoA  (cytosol)
   Genes: k141_159_1 or k141_159_2 or k141_159_4 or (k141_159_1 and k141_159_4) or (k141_159_1 and k141_159_2 and k141_159_4)

107. 2-methylcitrate synthase (MCITS), EC 2.3.3.5
   H2O + Oxaloacetate + Propanoyl-CoA → 2-Methylcitrate + Coenzyme A + H+  (cytosol)
   Genes: k141_117_21

108. 2-methylcitrate dehydratase (MCITD), EC 4.2.1.79
   2-Methylcitrate → Cis-2-Methylaconitate + H2O  (cytosol)

109. 2-methylisocitrate dehydratase (MICITDr), EC 4.2.1.99
   Cis-2-Methylaconitate + H2O ⇌ Methylisocitrate  (cytosol)
   Genes: k141_117_22

110. Phosphate acetyltransferase (PTA2), EC 2.3.1.222, 2.3.1.8
   Phosphate + Propanoyl-CoA → Coenzyme A + Propanoyl phosphate  (cytosol)
   Genes: k141_45_14 or k141_92_35

111. Phosphoglycolate phosphatase (PGLYCP), EC 3.1.3.18
   2-Phosphoglycolate + H2O → Glycolate + Phosphate  (cytosol)
   Genes: k141_106_56 or k141_109_7 or k141_173_14 or k141_183_4 or k141_73_21 or k141_94_25

112. Glycolate oxidase (GLYCTO2)
   Glycolate + Ubiquinone-8 → Glyoxylate + Ubiquinol-8  (cytosol)
   Genes: k141_159_36

113. Glycolate oxidase (GLYCTO3)
   Glycolate + Menaquinone 8 → Glyoxylate + Menaquinol 8  (cytosol)
   Genes: k141_159_36

114. Glycolate oxidase (GLYCTO4)
   2-Demethylmenaquinone 8 + Glycolate → 2-Demethylmenaquinol 8 + Glyoxylate  (cytosol)
   Genes: k141_159_36

115. Propane-1,2-diol:NADP+ 1-oxidoreductase (PPDOy), EC 1.1.1
   H+ + D-Lactaldehyde + Nicotinamide adenine dinucleotide phosphate - reduced → (R)-Propane-1,2-diol + Nicotinamide adenine dinucleotide phosphate  (cytosol)
   Genes: k141_147_9 or k141_39_33

116. L-rhamnose isomerase (RMI), EC 5.3.1.14
   L-Rhamnose ⇌ L-Rhamnulose  (cytosol)
   Genes: k141_81_125

117. Rhamnulokinase (RMK), EC 2.7.1.5
   ATP + L-Rhamnulose → ADP + H+ + L-Rhamnulose 1-phosphate  (cytosol)
   Genes: k141_188_7

118. Ribulose-5-Phosphate Phosphatase (RU5PP)
   H2O + D-Ribulose 5-phosphate → Phosphate + D-Ribulose  (cytosol)
   Genes: k141_183_4

119. Sucrose hydrolyzing enzyme (SUCR), EC 2.4.1.10, 2.4.1.4, 2.4.1.9, 3.2.1.10, 3.2.1.20, 3.2.1.26, 3.2.1.48
   H2O + Sucrose → D-Fructose + D-Glucose  (cytosol)
   Genes: k141_106_46 or k141_159_7 or k141_183_41

120. D Tagatose 1 phosphate kinase (TAG1PK)
   ATP + D-Tagatose-1-phosphate → ADP + 3 H+ + D-Tagatose 1,6-biphosphate  (cytosol)
   Genes: k141_60_96

121. L(+)-tartrate dehydratase (TARTD), EC 4.2.1.32
   L-tartrate → H2O + Oxaloacetate  (cytosol)
   Genes: k141_45_18

122. Trehalose-6-phosphate hydrolase (TRE6PH), EC 3.2.1.122, 3.2.1.93
   H2O + Alpha,alpha'-Trehalose 6-phosphate → D-Glucose 6-phosphate + D-Glucose  (cytosol)
   Genes: k141_183_41

123. Uridine hydrolase (URIH), EC 3.2.2.3
   H2O + Uridine → D-Ribose + Uracil  (cytosol)
   Genes: k141_123_36

Genes: k141_146_11, k141_159_50, k141_106_23, k141_103_177, k141_160_2, k141_100_139, k141_147_49, k141_81_45, k141_159_54, k141_173_53, k141_103_32, k141_103_33, k141_183_8, k141_81_212, k141_92_54, k141_103_165, k141_39_33, k141_81_19, k141_132_11, k141_159_48, k141_160_15, k141_50_8, k141_73_33, k141_94_79, k141_30_30, k141_96_22, k141_103_157, k141_116_7, k141_94_38, k141_103_75, k141_188_6, k141_47_199, k141_147_79, k141_146_23, k141_153_17, k141_47_219, k141_49_61, k141_81_101, k141_81_20, k141_81_85, k141_89_86, k141_92_57, k141_123_36, k141_121_60, k141_160_31, k141_183_89, k141_25_5, k141_103_100, k141_81_233, k141_159_8, k141_93_29, k141_183_4, k141_81_80, k141_123_20, k141_47_208, k141_154_54, k141_47_201, k141_159_7, k141_106_19, k141_147_14, k141_183_7, k141_103_146, k141_25_25, k141_60_54, k141_103_36, k141_173_24, k141_60_39, k141_60_22, k141_60_56, k141_135_41, k141_173_9, k141_135_27, k141_103_176, k141_159_36, k141_60_20, k141_60_2, k141_159_98, k141_81_6, k141_47_197, k141_128_59, k141_153_31, k141_81_125, k141_106_53, k141_117_21, k141_117_22, k141_183_41, k141_81_219, k141_106_46, k141_159_1, k141_159_2, k141_159_4, k141_49_66, k141_106_56, k141_109_7, k141_173_14, k141_73_21, k141_94_25, k141_135_46, k141_73_39, k141_81_199, k141_81_232, k141_81_206, k141_182_44, k141_147_9, k141_103_134, k141_154_7, k141_45_14, k141_92_35, k141_136_23, k141_159_53, k141_47_206, k141_188_7, k141_81_124, k141_117_79, k141_60_96, k141_103_158, k141_45_18, k141_103_173, k141_132_7, k141_47_136, k141_122_39, k141_141_2, k141_141_40, k141_92_23, k141_93_7, k141_47_207